A KEGG organism pathway
Organism: Yersinia enterocolitica subsp. palearctica 105.5R(r) (serotype:O:9) (Prokaryotes > Bacteria > Enterobacteria > Yersinia)
The steps and any description are KEGG's general ones. This genome's genes are matched to them by orthology.

[Reactions]
  Palmitoyl-CoA => Hexadecanoic acid. Palmitoyl-CoA + H2O <=> CoA + Hexadecanoic acid (R01274, EC 3.1.2.2, 3.1.2.20, 3.1.2.-). Catalysed by acyl-CoA thioesterase I: YE105_C1196; acyl-CoA thioesterase II: YE105_C1143; acyl-CoA thioesterase: YE105_C2267.

This pathway is Biosynthesis of unsaturated fatty acids - Yersinia enterocolitica subsp. palearctica 105.5R(r) (serotype:O:9).
KEGG pathway yep01040
Class: Metabolism > Lipid metabolism
